Path2Models BMID000000142833: alpha-Linolenic acid metabolism
Organism: Salmonella enterica subsp. enterica serovar Typhi str. Ty21a
5 reactions and 4 genes.
The model assigns no subsystems; reactions are grouped by the KEGG pathway of their KEGG reaction, so a group may be only a fragment of its pathway. Arrows are two-way because the pipeline did not curate directions.

reaction | equation | compartment | EC | gene rule | PMID
MNXR17658_i: R07899 | CoA + OPC4-3-ketoacyl-CoA <=> acetyl-CoA(4-) + jasmonoyl-CoA | intracellular | 2.3.1.16 | MetaCyc_GH9O_576_MONOMER or MetaCyc_GH9O_4928_MONOMER | -
MNXR60559_i: R07902 | H2O + jasmonoyl-CoA <=> H(+) + CoA + (+)-7-iso-jasmonate | intracellular | 3.1.2.20, 3.2.1.- | MetaCyc_GH9O_3103_MONOMER | -
MNXR17650_i: R07891 | CoA + OPC8-3-ketoacyl-CoA <=> acetyl-CoA(4-) + OPC6-CoA | intracellular | 2.3.1.16 | MetaCyc_GH9O_576_MONOMER or MetaCyc_GH9O_4928_MONOMER | -
MNXR17654_i: R07895 | CoA + OPC6-3-ketoacyl-CoA <=> acetyl-CoA(4-) + OPC4-CoA | intracellular | 2.3.1.16 | MetaCyc_GH9O_576_MONOMER or MetaCyc_GH9O_4928_MONOMER | -
MNXR48832_i: R07859 | alpha-linolenate + 1-acylglycerophosphocholine <=> a 1,2-diacyl-sn-glycero-3-phosphocholine + H2O | intracellular | 3.1.1.4 | MetaCyc_GH9O_4900_MONOMER | -